One subsystem of Generic genome-scale metabolic model of Homo sapiens (QuantitativeBiology/ai-hackathon-humangem), a genome-scale metabolic model of Homo sapiens: 26 reactions and 25 genes.

- ribose-5-phosphate <-> ribulose-5-phosphate in the endoplasmic reticulum. D-ribose-5-phosphate aldose-ketose-isomerase (EC 5.3.1.6), encoded by RPIA. PMID 14690456, 14988808, 15234337, 2843500.
- ribose-1-phosphate <-> ribose-5-phosphate in the cytosol. D-Ribose 1,5-phosphomutase (EC 5.4.2.2, 5.4.2.7), encoded by PGM2. PMID 14953458, 3023765, 5769188, 8050998.
- ATP + ribose-5-phosphate -> AMP + H+ + PRPP in the cytosol. ATP:D-ribose-5-phosphate diphosphotransferase (EC 2.7.6.1), encoded by PRPS2 or PRPS1 or PRPS1L1. PMID 11101685, 7572345.
- ADP + H+ + ribose-5-phosphate <-> ATP + ribose in the cytosol. ATP:D-ribose 5-phosphotransferase (EC 2.7.1.15), encoded by RBKS. PMID 13295274, 17618002.
- H+ + NADH + ribose <-> NAD+ + ribitol in the cytosol. aldehyde dehydrogenase [NAD(P)(+)] (ribose) (EC 1.2.1.5), encoded by ALDH3B1 or ALDH3A1 or ALDH3B2 or ALDH1A3. PMID 15234337.
- ribose-5-phosphate <-> ribulose-5-phosphate in the cytosol. D-ribose-5-phosphate aldose-ketose-isomerase (EC 5.3.1.6), encoded by RPIA. PMID 14690456, 14988808, 15234337, 2843500.
- D-xylulose-5-phosphate <-> ribulose-5-phosphate in the cytosol. D-Ribulose-5-phosphate 3-epimerase (EC 5.1.3.1), encoded by RPE or RPEL1. PMID 15234337, 234468, 2843500.
- D-xylulose-5-phosphate + ribose-5-phosphate <-> D-glyceraldehyde 3-phosphate + sedoheptulose-7-phosphate in the cytosol. transketolase (D-xylulose-5-phosphate) (EC 2.2.1.1), encoded by TKTL1 or TKTL2 or TKT. PMID 13385248, 2495942.
- 2-deoxy-D-ribose-5-phosphate <-> acetaldehyde + D-glyceraldehyde 3-phosphate in the cytosol. deoxyribose-phosphate aldolase (EC 4.1.2.4), encoded by DERA. PMID 4989681, 9226884.
- D-xylulose-5-phosphate + erythrose-4-phosphate <-> fructose-6-phosphate + D-glyceraldehyde 3-phosphate in the cytosol. D-Fructose 6-phosphate:D-glyceraldehyde-3-phosphate glycolaldehyde transferase (EC 2.2.1.1), encoded by TKTL1 or TKTL2 or TKT. PMID 234468, 2495942, 2843500, 3089282, 5141430, 7115375, 7154948, 9924800.
- D-glyceraldehyde 3-phosphate + sedoheptulose-7-phosphate <-> erythrose-4-phosphate + fructose-6-phosphate in the cytosol. sedoheptulose-7-phosphate:D-glyceraldehyde-3-phosphate glyceronetransferase (EC 2.2.1.2), encoded by TALDO1. PMID 8549825.
- ATP + sedoheptulose-7-phosphate -> ADP + H+ + sedoheptulose-1,7-bisphosphate in the cytosol. ATP:Sedoheptulose 7-phosphate 1-phosphotransferase (EC 2.7.1.11), encoded by PFKP or PFKL. PMID 4084320, 4272358.
- H2O + sedoheptulose-1,7-bisphosphate -> Pi + sedoheptulose-7-phosphate in the cytosol. MAR20070 (EC 3.1.3.11), no gene assigned. PMID 6998788. https://doi.org/10.1007/BF02702726
- ATP + sedoheptulose <-> ADP + H+ + sedoheptulose-7-phosphate in the cytosol. ATP:sedoheptulose 7-phosphate (EC 2.7.1.14), encoded by SHPK.
- 2-deoxy-D-ribose-1-phosphate <-> 2-deoxy-D-ribose-5-phosphate in the cytosol. 2-deoxy-D-ribose 1-phosphate 1,5-phosphomutase (EC 5.4.2.7), encoded by PGM2. PMID 3023765.
- ATP + deoxyribose -> 2-deoxy-D-ribose-5-phosphate + ADP + H+ in the cytosol. ATP:2-deoxy-D-ribose 5-phosphotransferase (EC 2.7.1.15), encoded by RBKS.
- glucose-6-phosphate + NADP+ -> glucono-1,5-lactone-6-phosphate + H+ + NADPH in the cytosol. Glucose 6-Phosphate Dehydrogenase (EC 1.1.1.49), encoded by G6PD. PMID 13575411, 15774558, 16756494, 2753047, 4169027, 4382012. Harpers illustrated Biochemistry (2009) 28th edition pages 174-183, ISBN:9781282335806
- glucono-1,5-lactone-6-phosphate + H2O -> 6-phospho-D-gluconate + H+ in the cytosol. 6-Phospho-D-glucono-1,5-lactone lactonohydrolase (EC 3.1.1.31), encoded by PGLS. PMID 3858849, 3932573, 6852020, 971315.
- 6-phospho-D-gluconate + NADP+ -> CO2 + NADPH + ribulose-5-phosphate in the cytosol. Phosphogluconate dehydrogenase (EC 1.1.1.44), encoded by PGD. PMID 12398160, 1504088, 15558954, 16756494, 2753047, 3943305, 6212636, 7194116, 7225115, 7623792, 4382012, 13575411. Harpers illustrated Biochemistry (2009) 28th edition pages 174-183, ISBN:9781282335806
- 6-phospho-D-gluconate + ADP + H+ <-> ATP + D-gluconic acid in the cytosol. ATP:D-gluconate 6-phosphotransferase (EC 2.3.1.57), encoded by IDNK. PMID 10978316.
- ATP + sedoheptulose <-> ADP + H+ + sedoheptulose-1-phosphate in the cytosol. ATP:sedoheptulose 1-phosphotransferase (EC 2.7.1.3), no gene assigned.
- NAD+ + D-Arabitol <-> H+ + L-xylulose + NADH in the cytosol. L-Arabinitol 4-Dehydrogenase (EC 3.1.1.4), no gene assigned. PMID 16435225.
- glucose-6-phosphate + NADP+ -> glucono-1,5-lactone-6-phosphate + H+ + NADPH in the endoplasmic reticulum. D-glucose-6-phosphate:NADP+ 1-oxidoreductase (EC 1.1.1.49), encoded by G6PD. PMID 15774558, 16756494, 2753047, 4169027.
- glucono-1,5-lactone-6-phosphate + H2O -> 6-phospho-D-gluconate + H+ in the endoplasmic reticulum. 6-Phospho-D-glucono-1,5-lactone lactonohydrolase (EC 3.1.1.31), encoded by H6PD. PMID 3858849, 3932573, 6852020, 971315.
- 6-phospho-D-gluconate + NADP+ -> CO2 + NADPH + ribulose-5-phosphate in the endoplasmic reticulum. 6-phospho-D-gluconate:NADP+ 2-oxidoreductase (decarboxylating) (EC 1.1.1.44), no gene assigned. PMID 12398160, 1504088, 15558954, 16756494, 2753047, 3943305, 6212636, 7194116, 7225115, 7623792.
- glucono-1,5-lactone-6-phosphate + H+ + NADH <-> glucose-6-phosphate + NAD+ in the endoplasmic reticulum. D-glucose-6-phosphate:NAD+ 1-oxidoreductase (EC 3.1.1.31), encoded by H6PD.

Genes: PRPS2, PRPS1, PRPS1L1, G6PD, RBKS, RPIA, PGM2, DERA, TKTL1, TKTL2, TKT, PGD, IDNK, RPE, RPEL1, TALDO1, PFKP, PFKL, H6PD, PGLS, ALDH3B1, ALDH3A1, ALDH3B2, ALDH1A3, SHPK

Subsystem: Pentose phosphate pathway